AGORA2 Escherichia coli KTE166: Geraniol degradation
Organism: Escherichia coli KTE166
4 reactions and 9 genes.

1. geranyl-diphosphate diphosphate-lyase [(3R)-linalool-forming] (GDPDPL)
   Geranyl diphosphate + H2O <=> (3R)-Linalool + Diphosphate  (cytosol)
   Genes: WP_000424181.1 or WKI_RS17160

2. geranial:NAD+ oxidoreductase (GRNLOR)
   H2O + NAD+ + trans-Citral <=> Geranic acid + 2 H+ + NADH  (cytosol)
   Genes: WP_001289162.1 or WKI_RS04915 or WP_000799956.1

3. 3-hydroxy-5-methylhex-4-enoyl-CoA:NAD+ oxidoreductase (HMHOR)
   3-Hydroxy-5-methylhex-4-enoyl-CoA + NAD+ <=> 5-Methyl-3-oxo-4-hexenoyl-CoA + H+ + NADH  (cytosol)
   Genes: WKI_RS10320 or WKI_RS02870

4. 3-hydroxy-3-(4-methylpent-3-en-1-yl)glutaryl-CoA acetate-lyase (HMPGCOAAL)
   3-Hydroxy-3-(4-methylpent-3-en-1-yl)glutaryl-CoA <=> 7-Methyl-3-oxo-6-octenoyl-CoA + Acetate  (cytosol)
   Genes: WP_000224714.1 or WKI_RS05915